agita_genomic (mishakula-group/Dechloromonas_agitata_GSM), a genome-scale metabolic model of an organism or community that the file does not name: subsystems with one or two reactions (part 3 of 4)

(3S)-linalool biosynthesis
- Isopentenyldiphosphate-c0 + DMAPP-c0 <-> PPi-c0 + H+-c0 + Geranyldiphosphate-c0 in the cytosol. GPPSYN-RXN (EC 2.5.1.1), encoded by NZ_KI912532_1_3431477_3432358.

linalool biosynthesis I
- Isopentenyldiphosphate-c0 + DMAPP-c0 <-> PPi-c0 + H+-c0 + Geranyldiphosphate-c0 in the cytosol. GPPSYN-RXN (EC 2.5.1.1), encoded by NZ_KI912532_1_3431477_3432358.

ipsdienol biosynthesis
- Isopentenyldiphosphate-c0 + DMAPP-c0 <-> PPi-c0 + H+-c0 + Geranyldiphosphate-c0 in the cytosol. GPPSYN-RXN (EC 2.5.1.1), encoded by NZ_KI912532_1_3431477_3432358.

viridicatumtoxin biosynthesis
- Isopentenyldiphosphate-c0 + DMAPP-c0 <-> PPi-c0 + H+-c0 + Geranyldiphosphate-c0 in the cytosol. GPPSYN-RXN (EC 2.5.1.1), encoded by NZ_KI912532_1_3431477_3432358.

(3R)-linalool biosynthesis
- Isopentenyldiphosphate-c0 + DMAPP-c0 <-> PPi-c0 + H+-c0 + Geranyldiphosphate-c0 in the cytosol. GPPSYN-RXN (EC 2.5.1.1), encoded by NZ_KI912532_1_3431477_3432358.

stellatic acid biosynthesis
- Isopentenyldiphosphate-c0 + DMAPP-c0 <-> PPi-c0 + H+-c0 + Geranyldiphosphate-c0 in the cytosol. GPPSYN-RXN (EC 2.5.1.1), encoded by NZ_KI912532_1_3431477_3432358.
- Isopentenyldiphosphate-c0 + Geranyldiphosphate-c0 -> PPi-c0 + H+-c0 + Farnesyldiphosphate-c0 in the cytosol. Geranyl-diphosphate:isopentenyl-diphosphate geranyltrans-transferase (EC 2.5.1.10), encoded by NZ_KI912532_1_3431495_3432334.

taurine biosynthesis I
- H+-c0 + L-Cysteate-c0 -> CO2-c0 + Taurine-c0 in the cytosol. 3-Sulfo-L-alanine carboxy-lyase (taurine-forming) (EC 4.1.1.29), encoded by NZ_KI912532_1_3503578_3502409.

L-tyrosine biosynthesis II
- Chorismate-c0 -> Prephenate-c0 in the cytosol. Chorismate pyruvatemutase (EC 5.4.99.5), encoded by NZ_KI912532_1_3332689_3331628.
- Oxaloacetate-c0 + Pretyrosine-c0 <-> L-Aspartate-c0 + Prephenate-c0 in the cytosol. L-arogenate:2-oxoglutarate aminotransferase (EC 2.6.1.57), encoded by NZ_KI912532_1_2686672_2685488.

L-tyrosine biosynthesis III
- Chorismate-c0 -> Prephenate-c0 in the cytosol. Chorismate pyruvatemutase (EC 5.4.99.5), encoded by NZ_KI912532_1_3332689_3331628.
- Oxaloacetate-c0 + Pretyrosine-c0 <-> L-Aspartate-c0 + Prephenate-c0 in the cytosol. L-arogenate:2-oxoglutarate aminotransferase (EC 2.6.1.57), encoded by NZ_KI912532_1_2686672_2685488.

bacilysin biosynthesis
- Chorismate-c0 -> Prephenate-c0 in the cytosol. Chorismate pyruvatemutase (EC 5.4.99.5), encoded by NZ_KI912532_1_3332689_3331628.

4-aminobenzoate biosynthesis
- L-Glutamine-c0 + Chorismate-c0 <-> L-Glutamate-c0 + ADC-c0 in the cytosol. chorismate:L-glutamine aminotransferase (EC 2.6.1.85, 6.3.5.8), encoded by (NZ_KI912532_1_1706145_1707605 or NZ_KI912532_1_3457826_3456345) and NZ_KI912532_1_1708817_1709380.
- ADC-c0 -> H+-c0 + Pyruvate-c0 + ABEE-c0 in the cytosol. 4-amino-4-deoxychorismate pyruvate-lyase (EC 4.1.3.38), encoded by NZ_KI912532_1_3457826_3456345.

chloramphenicol biosynthesis
- L-Glutamine-c0 + Chorismate-c0 <-> L-Glutamate-c0 + ADC-c0 in the cytosol. chorismate:L-glutamine aminotransferase (EC 2.6.1.85, 6.3.5.8), encoded by (NZ_KI912532_1_1706145_1707605 or NZ_KI912532_1_3457826_3456345) and NZ_KI912532_1_1708817_1709380.

3-dimethylallyl-4-hydroxybenzoate biosynthesis
- NAD-c0 + Prephenate-c0 -> CO2-c0 + NADH-c0 + p-hydroxyphenylpyruvate-c0 in the cytosol. Prephenate:NAD+ oxidoreductase(decarboxylating) (EC 1.3.1.12), encoded by NZ_KI912532_1_1835905_1836483 or NZ_KI912532_1_2513070_2512438.

L-carnitine biosynthesis
- H2O-c0 + NAD-c0 + D-Lactaldehyde-c0 -> 2 H+-c0 + NADH-c0 + D-Lactate-c0 in the cytosol. (R)-Lactaldehyde:NAD+ 2-oxidoreductase (EC 1.2.1.47), encoded by NZ_KI912532_1_1338042_1336603 or NZ_KI912532_1_1972421_1970919.
- H2O-c0 + NAD-c0 + 4-Trimethylammoniobutanal <-> 2 H+-c0 + NADH-c0 + gamma-butyrobetaine-c0 in the cytosol. 4-Trimethylammoniobutanal:NAD+ 1-oxidoreductase (EC 1.2.1.47), encoded by NZ_KI912532_1_1338042_1336603 or NZ_KI912532_1_1972421_1970919.

methylglyoxal degradation I
- H2O-c0 + (R)-S-Lactoylglutathione-c0 -> H+-c0 + D-Lactate-c0 + GSH-c0 in the cytosol. (R)-S-Lactoylglutathione hydrolase (EC 3.1.2.6, 3.1.2.8), encoded by NZ_KI912532_1_1889947_1890579 or NZ_KI912532_1_2305066_2305818.
- (R)-S-Lactoylglutathione-c0 <-> 2-Oxopropanal-c0 + GSH-c0 in the cytosol. (R)-S-Lactoylglutathione methylglyoxal-lyase (isomerizing) (EC 4.4.1.5), encoded by NZ_KI912532_1_1650550_1650173.

D-galactarate degradation I
- H+-c0 + Tartronate semialdehyde-c0 + NADH-c0 -> NAD-c0 + Glycerate-c0 in the cytosol. (R)-Glycerate:NAD+ oxidoreductase (EC 1.1.1.60), encoded by NZ_KI912532_1_1814170_1815024.
- H+-c0 + Tartronate semialdehyde-c0 + NADPH-c0 -> NADP-c0 + Glycerate-c0 in the cytosol. (R)-Glycerate:NADP+ oxidoreductase (EC 1.1.1.60), encoded by NZ_KI912532_1_1814170_1815024.

D-glucarate degradation I
- H+-c0 + Tartronate semialdehyde-c0 + NADH-c0 -> NAD-c0 + Glycerate-c0 in the cytosol. (R)-Glycerate:NAD+ oxidoreductase (EC 1.1.1.60), encoded by NZ_KI912532_1_1814170_1815024.
- H+-c0 + Tartronate semialdehyde-c0 + NADPH-c0 -> NADP-c0 + Glycerate-c0 in the cytosol. (R)-Glycerate:NADP+ oxidoreductase (EC 1.1.1.60), encoded by NZ_KI912532_1_1814170_1815024.

caffeine degradation III (bacteria, via demethylation)
- H2O-c0 + O2-c0 + HYXN-c0 -> H2O2-c0 + XAN-c0 in the cytosol. Hypoxanthine:oxygen oxidoreductase (EC 1.17.3.2, 1.1.3.22), encoded by NZ_KI912532_1_3043140_3045284.

theophylline degradation
- H2O-c0 + O2-c0 + HYXN-c0 -> H2O2-c0 + XAN-c0 in the cytosol. Hypoxanthine:oxygen oxidoreductase (EC 1.17.3.2, 1.1.3.22), encoded by NZ_KI912532_1_3043140_3045284.

3-dehydroquinate biosynthesis I
- H2O-c0 + Phosphoenolpyruvate-c0 + D-Erythrose4-phosphate-c0 -> Phosphate-c0 + DAHP-c0 in the cytosol. Phosphoenolpyruvate:D-erythrose-4-phosphate C-(1-carboxyvinyl)transferase (phosphate hydrolysing, 2-carboxy-2-oxoethyl-forming) (EC 2.5.1.54, 4.1.2.15), encoded by NZ_KI912532_1_1835485_1836465 or NZ_KI912532_1_2513508_2512480.
- DAHP-c0 -> Phosphate-c0 + 5-Dehydroquinate-c0 in the cytosol. 2-Dehydro-3-deoxy-D-arabino-heptonate 7-phosphate phosphate-lyase (cyclyzing) (EC 4.2.3.4, 4.6.1.3), encoded by NZ_KI912532_1_634514_633486.

methyl phomopsenoate biosynthesis
- Isopentenyldiphosphate-c0 + Geranyldiphosphate-c0 -> PPi-c0 + H+-c0 + Farnesyldiphosphate-c0 in the cytosol. Geranyl-diphosphate:isopentenyl-diphosphate geranyltrans-transferase (EC 2.5.1.10), encoded by NZ_KI912532_1_3431495_3432334.

choline biosynthesis I
- S-Adenosyl-L-methionine-c0 + Phosphoethanolamine-c0 <-> H+-c0 + S-Adenosyl-homocysteine-c0 + N-Methylethanolamine phosphate-c0 in the cytosol. S-Adenosyl-L-methionine:ethanolamine-phosphate N-methyltransferase (EC 2.1.1.103), encoded by NZ_KI912532_1_2806017_2805424.

phosphatidylcholine biosynthesis II
- S-Adenosyl-L-methionine-c0 + Phosphoethanolamine-c0 <-> H+-c0 + S-Adenosyl-homocysteine-c0 + N-Methylethanolamine phosphate-c0 in the cytosol. S-Adenosyl-L-methionine:ethanolamine-phosphate N-methyltransferase (EC 2.1.1.103), encoded by NZ_KI912532_1_2806017_2805424.

rosmarinic acid biosynthesis II
- 2-Oxoglutarate-c0 + L-Dopa <-> L-Glutamate-c0 + 3-(3,4-Dihydroxyphenyl)pyruvate in the cytosol. 3,4-Dihydroxy-L-phenylalanine:2-oxoglutarate aminotransferase (EC 2.6.1.49), encoded by NZ_KI912532_1_1338042_1336603 or NZ_KI912532_1_1972421_1970919.

(S)-reticuline biosynthesis II
- 2-Oxoglutarate-c0 + L-Dopa <-> L-Glutamate-c0 + 3-(3,4-Dihydroxyphenyl)pyruvate in the cytosol. 3,4-Dihydroxy-L-phenylalanine:2-oxoglutarate aminotransferase (EC 2.6.1.49), encoded by NZ_KI912532_1_1338042_1336603 or NZ_KI912532_1_1972421_1970919.

ferrichrome A biosynthesis
- HMG-CoA <-> H2O-c0 + 3-Methylglutaconyl-CoA-c0 in the cytosol. (S)-3-Hydroxy-3-methylglutaryl-CoA hydro-lyase (trans-3-methylglutaconyl-CoA-forming) (EC 4.2.1.18), encoded by NZ_KI912532_1_258173_257400 or NZ_KI912532_1_790662_791435.

pyrimidine deoxyribonucleosides salvage
- 5-10-Methylenetetrahydrofolate + dUMP-c0 -> Dihydrofolate-c0 + dTMP-c0 in the cytosol. 5,10-Methylenetetrahydrofolate:dUMP C-methyltransferase (EC 2.1.1.45), encoded by NZ_KI912532_1_1518972_1518181.
- 5-10-Methylenetetrahydrofolate + dUMP-c0 + FMNH2-c0 <-> H+-c0 + FMN-c0 + Tetrahydrofolate + dTMP-c0 in the cytosol. TMDSf (EC 2.1.1.45), encoded by NZ_KI912532_1_1518972_1518181.

rutin degradation
- H+-c0 + O2-c0 + Quercetin-c0 <-> CO-c0 + 2-Protocatechoylphloroglucinolcarboxylate-c0 in the cytosol. quercetin:oxygen 2,3-oxidoreductase (decyclizing) (EC 1.13.11.24), encoded by NZ_KI912532_1_326533_325841.

N-methyl-Δ1-pyrrolinium cation biosynthesis
- H2O-c0 + O2-c0 + Tryptamine-c0 -> H2O2-c0 + NH3-c0 + Indoleacetaldehyde-c0 in the cytosol. Tryptamine:oxygen oxidoreductase(deaminating) (EC 1.4.3.4, 1.4.3.9), encoded by NZ_KI912532_1_389072_387834.

fucose degradation
- L-Fuculose1-phosphate-c0 <-> Glycerone-phosphate-c0 + L-Lactaldehyde-c0 in the cytosol. L-Fuculose-1-phosphate lactaldehyde-lyase (EC 4.1.2.17), encoded by NZ_KI912532_1_1818303_1817686.

L-lysine degradation III
- 2-Oxoglutarate-c0 + 5-Aminopentanoate-c0 <-> L-Glutamate-c0 + 5-Oxopentanoate-c0 in the cytosol. 5-Aminopentanoate:2-oxoglutarate aminotransferase (EC 2.6.1.48), no gene assigned.
- H2O-c0 + NAD-c0 + 5-Oxopentanoate-c0 <-> 2 H+-c0 + NADH-c0 + Glutarate-c0 in the cytosol. glutarate-semialdehyde:NAD+ oxidoreductase (EC 1.2.1.20), encoded by NZ_KI912532_1_1338063_1336603 or NZ_KI912532_1_1972421_1970919.

dTDP-D-forosamine biosynthesis
- Glucose-1-phosphate-c0 + TTP-c0 <-> PPi-c0 + dTDPglucose-c0 in the cytosol. dTTP:alpha-D-glucose-1-phosphate thymidylyltransferase (EC 2.7.7.24), encoded by NZ_KI912532_1_2397750_2398619 or NZ_KI912532_1_3324316_3323453.
- dTDPglucose-c0 -> H2O-c0 + dTDP-4-oxo-6-deoxy-D-glucose-c0 in the cytosol. dTDPglucose 4,6-hydro-lyase (EC 4.2.1.46), encoded by NZ_KI912532_1_2396689_2397729 or NZ_KI912532_1_3326284_3325256.

dTDP-D-desosamine biosynthesis
- Glucose-1-phosphate-c0 + TTP-c0 <-> PPi-c0 + dTDPglucose-c0 in the cytosol. dTTP:alpha-D-glucose-1-phosphate thymidylyltransferase (EC 2.7.7.24), encoded by NZ_KI912532_1_2397750_2398619 or NZ_KI912532_1_3324316_3323453.
- dTDPglucose-c0 -> H2O-c0 + dTDP-4-oxo-6-deoxy-D-glucose-c0 in the cytosol. dTDPglucose 4,6-hydro-lyase (EC 4.2.1.46), encoded by NZ_KI912532_1_2396689_2397729 or NZ_KI912532_1_3326284_3325256.

dTDP-3-acetamido-alpha-D-fucose biosynthesis
- Glucose-1-phosphate-c0 + TTP-c0 <-> PPi-c0 + dTDPglucose-c0 in the cytosol. dTTP:alpha-D-glucose-1-phosphate thymidylyltransferase (EC 2.7.7.24), encoded by NZ_KI912532_1_2397750_2398619 or NZ_KI912532_1_3324316_3323453.
- dTDPglucose-c0 -> H2O-c0 + dTDP-4-oxo-6-deoxy-D-glucose-c0 in the cytosol. dTDPglucose 4,6-hydro-lyase (EC 4.2.1.46), encoded by NZ_KI912532_1_2396689_2397729 or NZ_KI912532_1_3326284_3325256.

dTDP-D-olivose, dTDP-D-oliose and dTDP-D-mycarose biosynthesis
- Glucose-1-phosphate-c0 + TTP-c0 <-> PPi-c0 + dTDPglucose-c0 in the cytosol. dTTP:alpha-D-glucose-1-phosphate thymidylyltransferase (EC 2.7.7.24), encoded by NZ_KI912532_1_2397750_2398619 or NZ_KI912532_1_3324316_3323453.
- dTDPglucose-c0 -> H2O-c0 + dTDP-4-oxo-6-deoxy-D-glucose-c0 in the cytosol. dTDPglucose 4,6-hydro-lyase (EC 4.2.1.46), encoded by NZ_KI912532_1_2396689_2397729 or NZ_KI912532_1_3326284_3325256.

dTDP-L-olivose biosynthesis
- Glucose-1-phosphate-c0 + TTP-c0 <-> PPi-c0 + dTDPglucose-c0 in the cytosol. dTTP:alpha-D-glucose-1-phosphate thymidylyltransferase (EC 2.7.7.24), encoded by NZ_KI912532_1_2397750_2398619 or NZ_KI912532_1_3324316_3323453.
- dTDPglucose-c0 -> H2O-c0 + dTDP-4-oxo-6-deoxy-D-glucose-c0 in the cytosol. dTDPglucose 4,6-hydro-lyase (EC 4.2.1.46), encoded by NZ_KI912532_1_2396689_2397729 or NZ_KI912532_1_3326284_3325256.

dTDP-L-mycarose biosynthesis
- Glucose-1-phosphate-c0 + TTP-c0 <-> PPi-c0 + dTDPglucose-c0 in the cytosol. dTTP:alpha-D-glucose-1-phosphate thymidylyltransferase (EC 2.7.7.24), encoded by NZ_KI912532_1_2397750_2398619 or NZ_KI912532_1_3324316_3323453.
- dTDPglucose-c0 -> H2O-c0 + dTDP-4-oxo-6-deoxy-D-glucose-c0 in the cytosol. dTDPglucose 4,6-hydro-lyase (EC 4.2.1.46), encoded by NZ_KI912532_1_2396689_2397729 or NZ_KI912532_1_3326284_3325256.

dTDP-L-megosamine biosynthesis
- Glucose-1-phosphate-c0 + TTP-c0 <-> PPi-c0 + dTDPglucose-c0 in the cytosol. dTTP:alpha-D-glucose-1-phosphate thymidylyltransferase (EC 2.7.7.24), encoded by NZ_KI912532_1_2397750_2398619 or NZ_KI912532_1_3324316_3323453.
- dTDPglucose-c0 -> H2O-c0 + dTDP-4-oxo-6-deoxy-D-glucose-c0 in the cytosol. dTDPglucose 4,6-hydro-lyase (EC 4.2.1.46), encoded by NZ_KI912532_1_2396689_2397729 or NZ_KI912532_1_3326284_3325256.

dTDP-D-beta-fucofuranose biosynthesis
- Glucose-1-phosphate-c0 + TTP-c0 <-> PPi-c0 + dTDPglucose-c0 in the cytosol. dTTP:alpha-D-glucose-1-phosphate thymidylyltransferase (EC 2.7.7.24), encoded by NZ_KI912532_1_2397750_2398619 or NZ_KI912532_1_3324316_3323453.
- dTDPglucose-c0 -> H2O-c0 + dTDP-4-oxo-6-deoxy-D-glucose-c0 in the cytosol. dTDPglucose 4,6-hydro-lyase (EC 4.2.1.46), encoded by NZ_KI912532_1_2396689_2397729 or NZ_KI912532_1_3326284_3325256.

dTDP-N-acetylthomosamine biosynthesis
- Glucose-1-phosphate-c0 + TTP-c0 <-> PPi-c0 + dTDPglucose-c0 in the cytosol. dTTP:alpha-D-glucose-1-phosphate thymidylyltransferase (EC 2.7.7.24), encoded by NZ_KI912532_1_2397750_2398619 or NZ_KI912532_1_3324316_3323453.
- dTDPglucose-c0 -> H2O-c0 + dTDP-4-oxo-6-deoxy-D-glucose-c0 in the cytosol. dTDPglucose 4,6-hydro-lyase (EC 4.2.1.46), encoded by NZ_KI912532_1_2396689_2397729 or NZ_KI912532_1_3326284_3325256.

dTDP-N-acetylviosamine biosynthesis
- Glucose-1-phosphate-c0 + TTP-c0 <-> PPi-c0 + dTDPglucose-c0 in the cytosol. dTTP:alpha-D-glucose-1-phosphate thymidylyltransferase (EC 2.7.7.24), encoded by NZ_KI912532_1_2397750_2398619 or NZ_KI912532_1_3324316_3323453.
- dTDPglucose-c0 -> H2O-c0 + dTDP-4-oxo-6-deoxy-D-glucose-c0 in the cytosol. dTDPglucose 4,6-hydro-lyase (EC 4.2.1.46), encoded by NZ_KI912532_1_2396689_2397729 or NZ_KI912532_1_3326284_3325256.

dTDP-3-acetamido-3,6-dideoxy-alpha-D-glucose biosynthesis
- Glucose-1-phosphate-c0 + TTP-c0 <-> PPi-c0 + dTDPglucose-c0 in the cytosol. dTTP:alpha-D-glucose-1-phosphate thymidylyltransferase (EC 2.7.7.24), encoded by NZ_KI912532_1_2397750_2398619 or NZ_KI912532_1_3324316_3323453.
- dTDPglucose-c0 -> H2O-c0 + dTDP-4-oxo-6-deoxy-D-glucose-c0 in the cytosol. dTDPglucose 4,6-hydro-lyase (EC 4.2.1.46), encoded by NZ_KI912532_1_2396689_2397729 or NZ_KI912532_1_3326284_3325256.

dTDP-6-deoxy-alpha-D-allose biosynthesis
- Glucose-1-phosphate-c0 + TTP-c0 <-> PPi-c0 + dTDPglucose-c0 in the cytosol. dTTP:alpha-D-glucose-1-phosphate thymidylyltransferase (EC 2.7.7.24), encoded by NZ_KI912532_1_2397750_2398619 or NZ_KI912532_1_3324316_3323453.
- dTDPglucose-c0 -> H2O-c0 + dTDP-4-oxo-6-deoxy-D-glucose-c0 in the cytosol. dTDPglucose 4,6-hydro-lyase (EC 4.2.1.46), encoded by NZ_KI912532_1_2396689_2397729 or NZ_KI912532_1_3326284_3325256.

dTDP-alpha-D-mycaminose biosynthesis
- Glucose-1-phosphate-c0 + TTP-c0 <-> PPi-c0 + dTDPglucose-c0 in the cytosol. dTTP:alpha-D-glucose-1-phosphate thymidylyltransferase (EC 2.7.7.24), encoded by NZ_KI912532_1_2397750_2398619 or NZ_KI912532_1_3324316_3323453.
- dTDPglucose-c0 -> H2O-c0 + dTDP-4-oxo-6-deoxy-D-glucose-c0 in the cytosol. dTDPglucose 4,6-hydro-lyase (EC 4.2.1.46), encoded by NZ_KI912532_1_2396689_2397729 or NZ_KI912532_1_3326284_3325256.

dTDP-beta-L-4-epi-vancosamine biosynthesis
- Glucose-1-phosphate-c0 + TTP-c0 <-> PPi-c0 + dTDPglucose-c0 in the cytosol. dTTP:alpha-D-glucose-1-phosphate thymidylyltransferase (EC 2.7.7.24), encoded by NZ_KI912532_1_2397750_2398619 or NZ_KI912532_1_3324316_3323453.
- dTDPglucose-c0 -> H2O-c0 + dTDP-4-oxo-6-deoxy-D-glucose-c0 in the cytosol. dTDPglucose 4,6-hydro-lyase (EC 4.2.1.46), encoded by NZ_KI912532_1_2396689_2397729 or NZ_KI912532_1_3326284_3325256.

dTDP-beta-L-digitoxose biosynthesis
- Glucose-1-phosphate-c0 + TTP-c0 <-> PPi-c0 + dTDPglucose-c0 in the cytosol. dTTP:alpha-D-glucose-1-phosphate thymidylyltransferase (EC 2.7.7.24), encoded by NZ_KI912532_1_2397750_2398619 or NZ_KI912532_1_3324316_3323453.
- dTDPglucose-c0 -> H2O-c0 + dTDP-4-oxo-6-deoxy-D-glucose-c0 in the cytosol. dTDPglucose 4,6-hydro-lyase (EC 4.2.1.46), encoded by NZ_KI912532_1_2396689_2397729 or NZ_KI912532_1_3326284_3325256.

dTDP-D-ravidosamine and dTDP-4-acetyl-D-ravidosamine biosynthesis
- Glucose-1-phosphate-c0 + TTP-c0 <-> PPi-c0 + dTDPglucose-c0 in the cytosol. dTTP:alpha-D-glucose-1-phosphate thymidylyltransferase (EC 2.7.7.24), encoded by NZ_KI912532_1_2397750_2398619 or NZ_KI912532_1_3324316_3323453.
- dTDPglucose-c0 -> H2O-c0 + dTDP-4-oxo-6-deoxy-D-glucose-c0 in the cytosol. dTDPglucose 4,6-hydro-lyase (EC 4.2.1.46), encoded by NZ_KI912532_1_2396689_2397729 or NZ_KI912532_1_3326284_3325256.

DIBOA-glucoside biosynthesis
- Indoleglycerol phosphate-c0 <-> indol-c0 + Glyceraldehyde3-phosphate-c0 in the cytosol. (1S,2R)-1-C-(indol-3-yl)glycerol 3-phosphate D-glyceraldehyde-3-phosphate-lyase (EC 4.2.1.20), encoded by NZ_KI912532_1_95934_95143 and NZ_KI912532_1_97124_95937.

glycerol degradation III
- H+-c0 + NADH-c0 + Propanal-c0 <-> NAD-c0 + Optal-c0 in the cytosol. Propane-1,3-diol:NAD+ 1-oxidoreductase (EC 1.1.1.202), encoded by NZ_KI912532_1_1578478_1579611.
- NAD-c0 + 1,3-Propanediol-c0 <-> H+-c0 + NADH-c0 + 3-Hydroxypropanal-c0 in the cytosol. propane-1,3-diol:NAD+ 1-oxidoreductase (EC 1.1.1.202), encoded by NZ_KI912532_1_1578478_1579611.

quinate degradation II
- NADP-c0 + Shikimate-c0 <-> H+-c0 + NADPH-c0 + 3-Dehydroshikimate-c0 in the cytosol. Shikimate:NADP+ 3-oxidoreductase (EC 1.1.1.25), encoded by NZ_KI912532_1_1201954_1202766.
- 5-Dehydroquinate-c0 -> H2O-c0 + 3-Dehydroshikimate-c0 in the cytosol. 3-Dehydroquinate hydro-lyase (EC 4.2.1.10), encoded by NZ_KI912532_1_1176062_1176484.

phenylethylamine degradation II
- H2O-c0 + NAD-c0 + alpha-Tolualdehyde-c0 <-> H+-c0 + NADH-c0 + PACT-c0 in the cytosol. Phenylacetaldehyde:NAD+ oxidoreductase (EC 1.2.1.5), encoded by NZ_KI912532_1_1338042_1336603 or NZ_KI912532_1_1972421_1970919.

styrene degradation
- H2O-c0 + NAD-c0 + alpha-Tolualdehyde-c0 <-> H+-c0 + NADH-c0 + PACT-c0 in the cytosol. Phenylacetaldehyde:NAD+ oxidoreductase (EC 1.2.1.5), encoded by NZ_KI912532_1_1338042_1336603 or NZ_KI912532_1_1972421_1970919.

phenylethanol degradation
- H2O-c0 + NAD-c0 + alpha-Tolualdehyde-c0 <-> H+-c0 + NADH-c0 + PACT-c0 in the cytosol. Phenylacetaldehyde:NAD+ oxidoreductase (EC 1.2.1.5), encoded by NZ_KI912532_1_1338042_1336603 or NZ_KI912532_1_1972421_1970919.

glycine betaine biosynthesis I (Gram-negative bacteria)
- H2O-c0 + NAD-c0 + Betaine aldehyde-c0 -> 2 H+-c0 + NADH-c0 + BET-c0 in the cytosol. p-cumic alcohol:NAD+ oxidoreductase (EC 1.2.1.8), encoded by NZ_KI912532_1_1338042_1336603 or NZ_KI912532_1_1972421_1970919. Closed in the default model.
- H2O-c0 + NADP-c0 + Betaine aldehyde-c0 <-> 2 H+-c0 + NADPH-c0 + BET-c0 in the cytosol. p-Cumic alcohol:NADP+ oxidoreductase (EC 1.2.1.8), encoded by NZ_KI912532_1_1338042_1336603 or NZ_KI912532_1_1972421_1970919.

choline degradation I
- H2O-c0 + NAD-c0 + Betaine aldehyde-c0 -> 2 H+-c0 + NADH-c0 + BET-c0 in the cytosol. p-cumic alcohol:NAD+ oxidoreductase (EC 1.2.1.8), encoded by NZ_KI912532_1_1338042_1336603 or NZ_KI912532_1_1972421_1970919. Closed in the default model.
- H2O-c0 + NADP-c0 + Betaine aldehyde-c0 <-> 2 H+-c0 + NADPH-c0 + BET-c0 in the cytosol. p-Cumic alcohol:NADP+ oxidoreductase (EC 1.2.1.8), encoded by NZ_KI912532_1_1338042_1336603 or NZ_KI912532_1_1972421_1970919.

glycine betaine biosynthesis III (plants)
- H2O-c0 + NAD-c0 + Betaine aldehyde-c0 -> 2 H+-c0 + NADH-c0 + BET-c0 in the cytosol. p-cumic alcohol:NAD+ oxidoreductase (EC 1.2.1.8), encoded by NZ_KI912532_1_1338042_1336603 or NZ_KI912532_1_1972421_1970919. Closed in the default model.
- H2O-c0 + NADP-c0 + Betaine aldehyde-c0 <-> 2 H+-c0 + NADPH-c0 + BET-c0 in the cytosol. p-Cumic alcohol:NADP+ oxidoreductase (EC 1.2.1.8), encoded by NZ_KI912532_1_1338042_1336603 or NZ_KI912532_1_1972421_1970919.

glycine betaine biosynthesis II (Gram-positive bacteria)
- H2O-c0 + NAD-c0 + Betaine aldehyde-c0 -> 2 H+-c0 + NADH-c0 + BET-c0 in the cytosol. p-cumic alcohol:NAD+ oxidoreductase (EC 1.2.1.8), encoded by NZ_KI912532_1_1338042_1336603 or NZ_KI912532_1_1972421_1970919. Closed in the default model.
- H2O-c0 + NADP-c0 + Betaine aldehyde-c0 <-> 2 H+-c0 + NADPH-c0 + BET-c0 in the cytosol. p-Cumic alcohol:NADP+ oxidoreductase (EC 1.2.1.8), encoded by NZ_KI912532_1_1338042_1336603 or NZ_KI912532_1_1972421_1970919.

beta-alanine biosynthesis IV
- H2O-c0 + NAD-c0 + Betaine aldehyde-c0 -> 2 H+-c0 + NADH-c0 + BET-c0 in the cytosol. p-cumic alcohol:NAD+ oxidoreductase (EC 1.2.1.8), encoded by NZ_KI912532_1_1338042_1336603 or NZ_KI912532_1_1972421_1970919. Closed in the default model.
- H2O-c0 + NADP-c0 + Betaine aldehyde-c0 <-> 2 H+-c0 + NADPH-c0 + BET-c0 in the cytosol. p-Cumic alcohol:NADP+ oxidoreductase (EC 1.2.1.8), encoded by NZ_KI912532_1_1338042_1336603 or NZ_KI912532_1_1972421_1970919.

salicortin biosynthesis
- NAD-c0 + 2-phenylethanol-c0 <-> H+-c0 + NADH-c0 + alpha-Tolualdehyde-c0 in the cytosol. Phenylethylalcohol:NAD+ oxidoreductase (EC 1.1.1.1), encoded by NZ_KI912532_1_1578478_1579611.
- NAD-c0 + Tyrosol <-> H+-c0 + NADH-c0 + 4-Hydroxyphenylacetaldehyde-c0 in the cytosol. 4-Hydroxyphenylethanol:NAD+ oxidoreductase (EC 1.1.1.1), encoded by NZ_KI912532_1_1578478_1579611.

catechol degradation to 2-hydroxypentadienoate II
- H2O-c0 + NAD-c0 + 2-Hydroxymuconic semialdehyde-c0 <-> 2 H+-c0 + NADH-c0 + 2-Hydroxymuconate-c0 in the cytosol. 2-Hydroxymuconate semialdehyde:NAD+ 6-oxidoreductase (EC 1.2.1.85), encoded by NZ_KI912532_1_1972421_1970919.

protocatechuate degradation III (para-cleavage pathway)
- H2O-c0 + NAD-c0 + 2-Hydroxymuconic semialdehyde-c0 <-> 2 H+-c0 + NADH-c0 + 2-Hydroxymuconate-c0 in the cytosol. 2-Hydroxymuconate semialdehyde:NAD+ 6-oxidoreductase (EC 1.2.1.85), encoded by NZ_KI912532_1_1972421_1970919.

4-amino-3-hydroxybenzoate degradation
- H2O-c0 + NAD-c0 + 2-Hydroxymuconic semialdehyde-c0 <-> 2 H+-c0 + NADH-c0 + 2-Hydroxymuconate-c0 in the cytosol. 2-Hydroxymuconate semialdehyde:NAD+ 6-oxidoreductase (EC 1.2.1.85), encoded by NZ_KI912532_1_1972421_1970919.

2,3-dihydroxybenzoate degradation
- H2O-c0 + NAD-c0 + 2-Hydroxymuconic semialdehyde-c0 <-> 2 H+-c0 + NADH-c0 + 2-Hydroxymuconate-c0 in the cytosol. 2-Hydroxymuconate semialdehyde:NAD+ 6-oxidoreductase (EC 1.2.1.85), encoded by NZ_KI912532_1_1972421_1970919.

spermine biosynthesis
- S-Adenosylmethioninamine-c0 + Spermidine-c0 <-> H+-c0 + 5-Methylthioadenosine-c0 + Spermine-c0 in the cytosol. S-adenosylmethioninamine:spermidine 3-aminopropyltransferase (EC 2.5.1.16), no gene assigned.

naphthalene degradation (aerobic)
- H2O-c0 + NAD-c0 + Salicylaldehyde <-> 2 H+-c0 + NADH-c0 + SALC-c0 in the cytosol. salicylaldehyde:NAD+ oxidoreductase (EC 1.2.1.65), encoded by NZ_KI912532_1_1338018_1336594 or NZ_KI912532_1_1972421_1970919.

carbaryl degradation
- H2O-c0 + NAD-c0 + Salicylaldehyde <-> 2 H+-c0 + NADH-c0 + SALC-c0 in the cytosol. salicylaldehyde:NAD+ oxidoreductase (EC 1.2.1.65), encoded by NZ_KI912532_1_1338018_1336594 or NZ_KI912532_1_1972421_1970919.

gallate biosynthesis
- 5-Dehydroquinate-c0 -> H2O-c0 + 3-Dehydroshikimate-c0 in the cytosol. 3-Dehydroquinate hydro-lyase (EC 4.2.1.10), encoded by NZ_KI912532_1_1176062_1176484.

quinate degradation I
- 5-Dehydroquinate-c0 -> H2O-c0 + 3-Dehydroshikimate-c0 in the cytosol. 3-Dehydroquinate hydro-lyase (EC 4.2.1.10), encoded by NZ_KI912532_1_1176062_1176484.

serotonin and melatonin biosynthesis
- S-Adenosyl-L-methionine-c0 + N-Acetylserotonin <-> H+-c0 + S-Adenosyl-homocysteine-c0 + Melatonin in the cytosol. S-Adenosyl-L-homocysteine:N-acetylserotonin O-methyltransferase (EC 2.1.1.4), encoded by NZ_KI912532_1_654248_653067.
- S-Adenosyl-L-methionine-c0 + 5-Hydroxyindoleacetate <-> H+-c0 + S-Adenosyl-homocysteine-c0 + 5-Methoxyindoleacetate-c0 in the cytosol. S-Adenosyl-L-methionine:N-acetylserotonin O-methyltransferase (EC 2.1.1.4), encoded by NZ_KI912532_1_654248_653067.

L-arginine degradation VIII (arginine oxidase pathway)
- H2O-c0 + NAD-c0 + 4-Guanidinobutanal-c0 <-> 2 H+-c0 + NADH-c0 + 4-Guanidinobutanoate-c0 in the cytosol. 4-Guanidinobutanal:NAD+ 1-oxidoreductase (EC 1.2.1.54), encoded by NZ_KI912532_1_1338042_1336603 or NZ_KI912532_1_1972421_1970919.
- H+-c0 + 2-Oxo-5-guanidinopentanoate-c0 -> CO2-c0 + 4-Guanidinobutanal-c0 in the cytosol. 2-oxo-5-Guanidinopentanoate carboxy-lyase (EC 4.1.1.75), encoded by NZ_KI912532_1_2337669_2335999.

L-arginine degradation IX (arginine:pyruvate transaminase pathway)
- H2O-c0 + NAD-c0 + 4-Guanidinobutanal-c0 <-> 2 H+-c0 + NADH-c0 + 4-Guanidinobutanoate-c0 in the cytosol. 4-Guanidinobutanal:NAD+ 1-oxidoreductase (EC 1.2.1.54), encoded by NZ_KI912532_1_1338042_1336603 or NZ_KI912532_1_1972421_1970919.
- H+-c0 + 2-Oxo-5-guanidinopentanoate-c0 -> CO2-c0 + 4-Guanidinobutanal-c0 in the cytosol. 2-oxo-5-Guanidinopentanoate carboxy-lyase (EC 4.1.1.75), encoded by NZ_KI912532_1_2337669_2335999.

L-arginine degradation XII
- H+-c0 + 2-Oxo-5-guanidinopentanoate-c0 -> CO2-c0 + 4-Guanidinobutanal-c0 in the cytosol. 2-oxo-5-Guanidinopentanoate carboxy-lyase (EC 4.1.1.75), encoded by NZ_KI912532_1_2337669_2335999.

biotin biosynthesis from 8-amino-7-oxononanoate I
- S-Adenosyl-L-methionine-c0 + 8-Amino-7-oxononanoate-c0 <-> 7-8-Diaminononanoate-c0 + S-Adenosyl-4-methylthio-2-oxobutanoate-c0 in the cytosol. S-Adenosyl-L-methionine:8-amino-7-oxononanoate aminotransferase (EC 2.6.1.62), encoded by NZ_KI912532_1_2209674_2208457.
- CO2-c0 + ATP-c0 + 7-8-Diaminononanoate-c0 -> Phosphate-c0 + 3 H+-c0 + ADP-c0 + Dethiobiotin-c0 in the cytosol. 7,8-Diaminononanoate:carbon-dioxide cyclo-ligase (EC 6.3.3.3), encoded by NZ_KI912532_1_2204607_2203957.

biotin biosynthesis from 8-amino-7-oxononanoate II
- CO2-c0 + ATP-c0 + 7-8-Diaminononanoate-c0 -> Phosphate-c0 + 3 H+-c0 + ADP-c0 + Dethiobiotin-c0 in the cytosol. 7,8-Diaminononanoate:carbon-dioxide cyclo-ligase (EC 6.3.3.3), encoded by NZ_KI912532_1_2204607_2203957.

biotin biosynthesis from 8-amino-7-oxononanoate III
- CO2-c0 + ATP-c0 + 7-8-Diaminononanoate-c0 -> Phosphate-c0 + 3 H+-c0 + ADP-c0 + Dethiobiotin-c0 in the cytosol. 7,8-Diaminononanoate:carbon-dioxide cyclo-ligase (EC 6.3.3.3), encoded by NZ_KI912532_1_2204607_2203957.

heme b biosynthesis II (oxygen-independent)
- 4 H+-c0 + UroporphyrinogenIII-c0 -> 4 CO2-c0 + CoproporphyrinogenIII-c0 in the cytosol. Uroporphyrinogen-III carboxy-lyase (EC 4.1.1.37), encoded by NZ_KI912532_1_848240_847203.
- 2 S-Adenosyl-L-methionine-c0 + CoproporphyrinogenIII-c0 -> 2 CO2-c0 + 2 L-Methionine-c0 + ProtoporphyrinogenIX-c0 + 2 5'-Deoxyadenosine-c0 in the cytosol. coproporphyrinogen-III:S-adenosyl-L-methionine oxidoreductase(decarboxylating) (EC 1.3.98.3), encoded by NZ_KI912532_1_2022717_2023688.

3,8-divinyl-chlorophyllide a biosynthesis II (anaerobic)
- 4 H+-c0 + UroporphyrinogenIII-c0 -> 4 CO2-c0 + CoproporphyrinogenIII-c0 in the cytosol. Uroporphyrinogen-III carboxy-lyase (EC 4.1.1.37), encoded by NZ_KI912532_1_848240_847203.
- 2 S-Adenosyl-L-methionine-c0 + CoproporphyrinogenIII-c0 -> 2 CO2-c0 + 2 L-Methionine-c0 + ProtoporphyrinogenIX-c0 + 2 5'-Deoxyadenosine-c0 in the cytosol. coproporphyrinogen-III:S-adenosyl-L-methionine oxidoreductase(decarboxylating) (EC 1.3.98.3), encoded by NZ_KI912532_1_2022717_2023688.

heme b biosynthesis IV (Gram-positive bacteria)
- 4 H+-c0 + UroporphyrinogenIII-c0 -> 4 CO2-c0 + CoproporphyrinogenIII-c0 in the cytosol. Uroporphyrinogen-III carboxy-lyase (EC 4.1.1.37), encoded by NZ_KI912532_1_848240_847203.

8-amino-7-oxononanoate biosynthesis III
- ATP-c0 + CoA-c0 + Pimelate-c0 -> PPi-c0 + H+-c0 + AMP-c0 + Pimeloyl-CoA-c0 in the cytosol. 6-Carboxyhyxanoate:CoA ligase (AMP-forming) (EC 6.2.1.14), encoded by NZ_KI912532_1_2909158_2911848.
- H+-c0 + L-Alanine-c0 + Pimeloyl-CoA-c0 -> CO2-c0 + CoA-c0 + 8-Amino-7-oxononanoate-c0 in the cytosol. 6-Carboxyhexanoyl-CoA:L-alanine C-carboxyhexanoyltransferase (decarboxylating) (EC 2.3.1.47), encoded by NZ_KI912532_1_2207186_2206092.

8-amino-7-oxononanoate biosynthesis II
- H+-c0 + L-Alanine-c0 + Pimeloyl-CoA-c0 -> CO2-c0 + CoA-c0 + 8-Amino-7-oxononanoate-c0 in the cytosol. 6-Carboxyhexanoyl-CoA:L-alanine C-carboxyhexanoyltransferase (decarboxylating) (EC 2.3.1.47), encoded by NZ_KI912532_1_2207186_2206092.

thiamine diphosphate biosynthesis III (Staphylococcus)
- 4-Methyl-5--2-phosphoethyl-thiazole-c0 + 4-Amino-2-methyl-5-diphosphomethylpyrimidine-c0 -> PPi-c0 + Thiamine phosphate-c0 in the cytosol. 2-methyl-4-amino-5-hydroxymethylpyrimidine-diphosphate:4-methyl-5-(2-phosphoethyl)-thiazole 2-methyl-4-aminopyridine-5-methenyltransferase (EC 2.5.1.3), encoded by NZ_KI912532_1_1207246_1206620.
- H+-c0 + 4-Amino-2-methyl-5-diphosphomethylpyrimidine-c0 + 2-(2-Carboxy-4-methylthiazol-5-yl)ethyl phosphate -> PPi-c0 + CO2-c0 + Thiamine phosphate-c0 in the cytosol. thiamine-phosphate diphosphorylase (EC 2.5.1.3), encoded by NZ_KI912532_1_1207246_1206620.

thiamine diphosphate biosynthesis IV (eukaryotes)
- 4-Methyl-5--2-phosphoethyl-thiazole-c0 + 4-Amino-2-methyl-5-diphosphomethylpyrimidine-c0 -> PPi-c0 + Thiamine phosphate-c0 in the cytosol. 2-methyl-4-amino-5-hydroxymethylpyrimidine-diphosphate:4-methyl-5-(2-phosphoethyl)-thiazole 2-methyl-4-aminopyridine-5-methenyltransferase (EC 2.5.1.3), encoded by NZ_KI912532_1_1207246_1206620.
- H+-c0 + 4-Amino-2-methyl-5-diphosphomethylpyrimidine-c0 + 2-(2-Carboxy-4-methylthiazol-5-yl)ethyl phosphate -> PPi-c0 + CO2-c0 + Thiamine phosphate-c0 in the cytosol. thiamine-phosphate diphosphorylase (EC 2.5.1.3), encoded by NZ_KI912532_1_1207246_1206620.

thiamine salvage IV (yeast)
- 4-Methyl-5--2-phosphoethyl-thiazole-c0 + 4-Amino-2-methyl-5-diphosphomethylpyrimidine-c0 -> PPi-c0 + Thiamine phosphate-c0 in the cytosol. 2-methyl-4-amino-5-hydroxymethylpyrimidine-diphosphate:4-methyl-5-(2-phosphoethyl)-thiazole 2-methyl-4-aminopyridine-5-methenyltransferase (EC 2.5.1.3), encoded by NZ_KI912532_1_1207246_1206620.
- H+-c0 + 4-Amino-2-methyl-5-diphosphomethylpyrimidine-c0 + 2-(2-Carboxy-4-methylthiazol-5-yl)ethyl phosphate -> PPi-c0 + CO2-c0 + Thiamine phosphate-c0 in the cytosol. thiamine-phosphate diphosphorylase (EC 2.5.1.3), encoded by NZ_KI912532_1_1207246_1206620.

indolmycin biosynthesis
- L-Glutamate5-semialdehyde-c0 -> H2O-c0 + H+-c0 + 3,4-Dihydro-2H-Pyrrole-2-carboxylate-c0 in the cytosol. R03314, no gene assigned.

6-hydroxymethyl-dihydropterin diphosphate biosynthesis II (Methanocaldococcus)
- Dihydroneopterin-c0 -> Glycolaldehyde-c0 + 6-hydroxymethyl dihydropterin-c0 in the cytosol. 2-amino-4-hydroxy-6-(D-erythro-1,2,3-trihydroxypropyl)-7,8-dihydropteridine glycolaldehyde-lyase (EC 4.1.2.25), no gene assigned.

phenol degradation I (aerobic)
- H+-c0 + O2-c0 + NADPH-c0 + Toluol-c0 -> H2O-c0 + NADP-c0 + o-Cresol in the cytosol. Toluene,NADPH:oxogen oxidoreductase (2-hydroxylating) (EC 1.14.13.7), encoded by NZ_KI912532_1_557113_558138.

chlorinated phenols degradation
- H+-c0 + O2-c0 + NADPH-c0 + Toluol-c0 -> H2O-c0 + NADP-c0 + o-Cresol in the cytosol. Toluene,NADPH:oxogen oxidoreductase (2-hydroxylating) (EC 1.14.13.7), encoded by NZ_KI912532_1_557113_558138.

L-selenocysteine biosynthesis II (archaea and eukaryotes)
- H2O-c0 + ATP-c0 + Selenide-c0 <-> Phosphate-c0 + 2 H+-c0 + AMP-c0 + Selenophosphate-c0 in the cytosol. ATP:selenide, water phosphotransferase (EC 2.7.9.3), encoded by NZ_KI912532_1_2029054_2030031.
- ATP-c0 + L-Serine-c0 + tRNA(Ser)-c0 <-> PPi-c0 + 2 H+-c0 + AMP-c0 + L-Seryl-tRNA(Ser)-c0 in the cytosol. L-Serine:tRNA(Ser) ligase (AMP-forming) (EC 6.1.1.11), encoded by NZ_KI912532_1_3204690_3203413.

4-nitrotoluene degradation II
- H2O-c0 + NAD-c0 + 2-Aminomuconate semialdehyde-c0 <-> 3 H+-c0 + NADH-c0 + o-Aminomuconate-c0 in the cytosol. 2-Aminomuconate semialdehyde:NAD+ 6-oxidoreductase (EC 1.2.1.32), encoded by NZ_KI912532_1_1338042_1336594 or NZ_KI912532_1_1972421_1970919.
- H2O-c0 + NAD-c0 + 2-Hydroxy-5-methyl-cis,cis-muconic semialdehyde-c0 <-> 2 H+-c0 + NADH-c0 + 2-Hydroxy-5-methyl-cis,cis-muconate-c0 in the cytosol. 2-hydroxy-5-methyl-cis,cis-muconic semialdehyde:NAD+ 6-oxidoreductase (EC 1.2.1.32), encoded by NZ_KI912532_1_1338042_1336594 or NZ_KI912532_1_1972421_1970919.

4-chloronitrobenzene degradation
- H2O-c0 + NAD-c0 + 2-Aminomuconate semialdehyde-c0 <-> 3 H+-c0 + NADH-c0 + o-Aminomuconate-c0 in the cytosol. 2-Aminomuconate semialdehyde:NAD+ 6-oxidoreductase (EC 1.2.1.32), encoded by NZ_KI912532_1_1338042_1336594 or NZ_KI912532_1_1972421_1970919.
- H2O-c0 + NAD-c0 + 2-Hydroxy-5-methyl-cis,cis-muconic semialdehyde-c0 <-> 2 H+-c0 + NADH-c0 + 2-Hydroxy-5-methyl-cis,cis-muconate-c0 in the cytosol. 2-hydroxy-5-methyl-cis,cis-muconic semialdehyde:NAD+ 6-oxidoreductase (EC 1.2.1.32), encoded by NZ_KI912532_1_1338042_1336594 or NZ_KI912532_1_1972421_1970919.

2-amino-3-carboxymuconate semialdehyde degradation to glutaryl-CoA
- H2O-c0 + NAD-c0 + 2-Aminomuconate semialdehyde-c0 <-> 3 H+-c0 + NADH-c0 + o-Aminomuconate-c0 in the cytosol. 2-Aminomuconate semialdehyde:NAD+ 6-oxidoreductase (EC 1.2.1.32), encoded by NZ_KI912532_1_1338042_1336594 or NZ_KI912532_1_1972421_1970919.
- H2O-c0 + NAD-c0 + 2-Hydroxy-5-methyl-cis,cis-muconic semialdehyde-c0 <-> 2 H+-c0 + NADH-c0 + 2-Hydroxy-5-methyl-cis,cis-muconate-c0 in the cytosol. 2-hydroxy-5-methyl-cis,cis-muconic semialdehyde:NAD+ 6-oxidoreductase (EC 1.2.1.32), encoded by NZ_KI912532_1_1338042_1336594 or NZ_KI912532_1_1972421_1970919.

2-amino-3-carboxymuconate semialdehyde degradation to 2-hydroxypentadienoate
- H2O-c0 + NAD-c0 + 2-Aminomuconate semialdehyde-c0 <-> 3 H+-c0 + NADH-c0 + o-Aminomuconate-c0 in the cytosol. 2-Aminomuconate semialdehyde:NAD+ 6-oxidoreductase (EC 1.2.1.32), encoded by NZ_KI912532_1_1338042_1336594 or NZ_KI912532_1_1972421_1970919.
- H2O-c0 + NAD-c0 + 2-Hydroxy-5-methyl-cis,cis-muconic semialdehyde-c0 <-> 2 H+-c0 + NADH-c0 + 2-Hydroxy-5-methyl-cis,cis-muconate-c0 in the cytosol. 2-hydroxy-5-methyl-cis,cis-muconic semialdehyde:NAD+ 6-oxidoreductase (EC 1.2.1.32), encoded by NZ_KI912532_1_1338042_1336594 or NZ_KI912532_1_1972421_1970919.

2-aminophenol degradation
- H2O-c0 + NAD-c0 + 2-Aminomuconate semialdehyde-c0 <-> 3 H+-c0 + NADH-c0 + o-Aminomuconate-c0 in the cytosol. 2-Aminomuconate semialdehyde:NAD+ 6-oxidoreductase (EC 1.2.1.32), encoded by NZ_KI912532_1_1338042_1336594 or NZ_KI912532_1_1972421_1970919.
- H2O-c0 + NAD-c0 + 2-Hydroxy-5-methyl-cis,cis-muconic semialdehyde-c0 <-> 2 H+-c0 + NADH-c0 + 2-Hydroxy-5-methyl-cis,cis-muconate-c0 in the cytosol. 2-hydroxy-5-methyl-cis,cis-muconic semialdehyde:NAD+ 6-oxidoreductase (EC 1.2.1.32), encoded by NZ_KI912532_1_1338042_1336594 or NZ_KI912532_1_1972421_1970919.

L-rhamnose degradation III
- NAD-c0 + L-Rhamnofuranose <-> H+-c0 + NADH-c0 + L-Rhamno-1,4-lactone in the cytosol. L-Rhamnofuranose:NAD+ 1-oxidoreductase (EC 1.1.1.173), encoded by NZ_KI912532_1_225736_224972.
- NAD-c0 + L-Fucose <-> H+-c0 + NADH-c0 + L-Fucono-1,5-lactone in the cytosol. L-fucose:NAD+ 1-oxidoreductase (EC 1.1.1.173), encoded by NZ_KI912532_1_225736_224972.

2-carboxy-1,4-naphthoquinol biosynthesis
- ATP-c0 + CoA-c0 + Succinylbenzoate-c0 -> PPi-c0 + H+-c0 + AMP-c0 + Succinylbenzoyl-CoA-c0 in the cytosol. O-Succinylbenzoate:CoA ligase (AMP-forming) (EC 6.2.1.26), encoded by NZ_KI912532_1_615450_613840.

adenosylcobalamin biosynthesis from adenosylcobinamide-GDP I
- Nicotinate ribonucleotide-c0 + Dimethylbenzimidazole-c0 <-> H+-c0 + Niacin-c0 + alpha-Ribazole 5'-phosphate-c0 in the cytosol. Nicotinate-nucleotide:dimethylbenzimidazole phospho-D-ribosyltransferase (EC 2.4.2.21), encoded by NZ_KI912532_1_700346_699321.

adeninyl adenosylcobamide biosynthesis from adenosylcobinamide-GDP
- Nicotinate ribonucleotide-c0 + Dimethylbenzimidazole-c0 <-> H+-c0 + Niacin-c0 + alpha-Ribazole 5'-phosphate-c0 in the cytosol. Nicotinate-nucleotide:dimethylbenzimidazole phospho-D-ribosyltransferase (EC 2.4.2.21), encoded by NZ_KI912532_1_700346_699321.